Tetrahydrobiopterin metabolism in Bacillus amyloliquefaciens Y2
Subsystem of AGORA2 Bacillus amyloliquefaciens Y2, a genome-scale metabolic model of Bacillus amyloliquefaciens Y2, version 2.01. It holds 3 reactions and 4 genes.

1. 6, 7-Dihydropteridine Reductase (DHPR), EC 1.5.1.34
   6,7-dihydrobiopterin + H+ + NADH -> NAD+ + 5,6,7,8-tetrahydrobiopterin  (cytosol)
   Genes: MUS_RS20610 or MUS_RS03885 or MUS_RS10920
   MetaNetX MNXR97436

2. GTP Cyclohydrolase I (GTPCI), EC 3.5.4.16
   GTP + H2O -> 7,8-dihydroneopterin 3-triphosphate(4-) + Formate + H+  (cytosol)
   Genes: MUS_RS11880
   Rhea 17476; KEGG R00424; MetaNetX MNXR100453

3. NADPH:6, 7-Dihydropteridine Oxidoreductase Ec:1.5.1.34 (r0398)
   6,7-dihydrobiopterin + H+ + NADPH -> NADP+ + 5,6,7,8-tetrahydrobiopterin  (cytosol)
   Genes: MUS_RS10920 or MUS_RS03885 or MUS_RS20610
   MetaNetX MNXR105334

Genes: MUS_RS20610, MUS_RS03885, MUS_RS10920, MUS_RS11880